Zeatin biosynthesis in Chlamydia trachomatis A/363
Subsystem of Path2Models BMID000000142712, a genome-scale metabolic model of Chlamydia trachomatis A/363. It holds 1 reaction and 1 gene.
The model assigns no subsystems; reactions are grouped by the KEGG pathway of their KEGG reaction, so a group may be only a fragment of its pathway. Arrows are two-way because the pipeline did not curate directions.

1. delta2-isopentenyl-diphosphate:tRNA isopentenyltransferase (MNXR59223_i), EC 2.5.1.75, 2.5.1.8
   Dimethylallyl diphosphate + polynucleotide <=> diphosphate(3-) + tRNA containing 6-isopentenyladenosine  (intracellular)
   Genes: A363_00828
   KEGG R01122